Cardiolipin Biosynthesis CL(18:2(9Z,12Z)/18:2(9Z,12Z)/18:2(9Z,12Z)/14:0) (PW301165)

Organism: Mus musculus
Category: Metabolic
Propagated by homology from PW219375

Description:
Cardiolipin (CL) is an important component of the inner mitochondrial membrane where it constitutes about 20% of the total lipid composition. It is essential for the optimal function of numerous enzymes that are involved in mitochondrial energy metabolism (Wikipedia). Cardiolipin biosynthesis occurs mainly in the mitochondria, but there also exists an alternative synthesis route for CDP-diacylglycerol that takes place in the endoplasmic reticulum. This second route may supplement this pathway. All membrane-localized enzymes are coloured dark green in the image. First, dihydroxyacetone phosphate (or glycerone phosphate) from glycolysis is used by the cytosolic enzyme glycerol-3-phosphate dehydrogenase [NAD(+)] to synthesize sn-glycerol 3-phosphate. Second, the mitochondrial outer membrane enzyme glycerol-3-phosphate acyltransferase esterifies an acyl-group to the sn-1 position of sn-glycerol 3-phosphate to form 1-acyl-sn-glycerol 3-phosphate (lysophosphatidic acid or LPA). Third, the enzyme 1-acyl-sn-glycerol-3-phosphate acyltransferase converts LPA into phosphatidic acid (PA or 1,2-diacyl-sn-glycerol 3-phosphate) by esterifying an acyl-group to the sn-2 position of the glycerol backbone. PA is then transferred to the inner mitochondrial membrane to continue cardiolipin synthesis. Fourth, magnesium-dependent phosphatidate cytidylyltransferase catalyzes the conversion of PA into CDP-diacylglycerol. Fifth, CDP-diacylglycerol--glycerol-3-phosphate 3-phosphatidyltransferase synthesizes phosphatidylglycerophosphate (PGP). Sixth, phosphatidylglycerophosphatase and protein-tyrosine phosphatase dephosphorylates PGP to form phosphatidylglycerol (PG). Last, cardiolipin synthase catalyzes the synthesis of cardiolipin by transferring a phosphatidyl group from a second CDP-diacylglycerol to PG. It requires a divalent metal cation cofactor.

Reactions among these elements:
1. Dihydroxyacetone phosphate + NADH => Glycerol 3-phosphate + NAD; enzyme: Glycerol-3-phosphate dehydrogenase [NAD(+)], cytoplasmic (Gpd1)
2. Linoleoyl-CoA + Glycerol 3-phosphate => Coenzyme A + LysoPA(18:2(9Z,12Z)/0:0); enzyme: Glycerol-3-phosphate acyltransferase (Gpam), glycerol-3-phosphate acyltransferase
3. LysoPA(18:2(9Z,12Z)/0:0) + Linoleoyl-CoA => PA(18:2(9Z,12Z)/18:2(9Z,12Z)) + Coenzyme A; enzyme: 1-Acyl-sn-glycerol-3-phosphate acyltransferase epsilon (Agpat5)
4. Cytidine triphosphate + PA(18:2(9Z,12Z)/18:2(9Z,12Z)) => Pyrophosphate + CDP-DG(18:2(9Z,12Z)/18:2(9Z,12Z)); enzyme: Phosphatidate cytidylyltransferase 2 (Cds2)
5. CDP-DG(18:2(9Z,12Z)/18:2(9Z,12Z)) + Glycerol 3-phosphate => PGP(18:2(9Z,12Z)/18:2(9Z,12Z)) + Cytidine monophosphate; enzyme: CDP-diacylglycerol--glycerol-3-phosphate 3-phosphatidyltransferase, mitochondrial (Pgs1)

Proteins:
Glycerol-3-phosphate dehydrogenase [NAD(+)], cytoplasmic (Gpd1, P13707); Glycerol-3-phosphate dehydrogenase [NAD(+)], cytoplasmic (Gpd1, Q5DTS5); 1-Acyl-sn-glycerol-3-phosphate acyltransferase epsilon (Agpat5, Q9D1E8); 1-acyl-sn-glycerol-3-phosphate acyltransferase epsilon (Agpat5, Q8CGN6); Phosphatidate cytidylyltransferase 2 (Cds2, Q99L43); Phosphatidate cytidylyltransferase 2 (Cds2, Q6NSU1); CDP-diacylglycerol--glycerol-3-phosphate 3-phosphatidyltransferase, mitochondrial (Pgs1, Q8BHF7); CDP-diacylglycerol--glycerol-3-phosphate 3-phosphatidyltransferase, mitochondrial (Pgs1, Q8R4R7); Phosphatidylglycerophosphatase and protein-tyrosine phosphatase 1 (Ptpmt1, Q66GT5); Phosphatidylglycerophosphatase and protein-tyrosine phosphatase 1 (Ptpmt1, Q9D622); Glycerol-3-phosphate acyltransferase; Cardiolipin synthase

Genes in the diagram:
Gpam, Crls1

Metabolites:
CDP-DG(18:2(9Z,12Z)/18:2(9Z,12Z)); Coenzyme A; Cytidine monophosphate; Cytidine triphosphate; Dihydroxyacetone phosphate; Glycerol 3-phosphate; Hydrogen Ion; Linoleoyl-CoA; LysoPA(18:2(9Z,12Z)/0:0); NAD; NADH; PA(18:2(9Z,12Z)/18:2(9Z,12Z)); PG(16:0/16:0); PGP(18:2(9Z,12Z)/18:2(9Z,12Z)); Phosphate; Pyrophosphate; Water